1496.2545.PATRIC.KEGGprot.bhi (csbl/cdifficile_diet_interactions): Pentose phosphate pathway
Organism: an organism or community that the file does not name
16 reactions and 33 genes.
The model file names no subsystems; reactions are grouped by the subsystem or pathway that their identifiers have in BiGG, VMH, KEGG or MetaCyc, so a group may be only a fragment of its pathway.
The model names genes by KEGG entries, such as salx:SALLE_v1c03860. These are probably homologs, not this organism's own genes.

1. Phosphoglucomutase (rxn34262_c), EC 5.4.2.2, 5.4.2.7
   Ribose 1-phosphate <=> alpha-D-Ribose 5-phosphate  (cytosol)
   Genes: salx:SALLE_v1c03860 or cdc:CD196_1083 or cdc:CD196_1499 or cdc:CD196_2621

2. Transketolase (rxn34273_c), EC 2.2.1.1
   D-Xylulose5-phosphate + alpha-D-Ribose 5-phosphate <=> Glyceraldehyde3-phosphate + Sedoheptulose7-phosphate  (cytosol)
   Genes: cdf:CD630_23220 or rfa:A3L23_04943 or cdf:CD630_34600 or cdf:CD630_23210 or apv:Apar_0129 or cdf:CD630_34590

3. Transaldolase (rxn33318_c), EC 2.2.1.2
   Sedoheptulose7-phosphate + Glyceraldehyde3-phosphate <=> D-fructose-6-phosphate + D-Erythrose4-phosphate  (cytosol)
   Genes: pbq:C3V37_00130 or cdc:CD196_2172 or jeh:EJN90_09355

4. D-Fructose 6-phosphate:D-glyceraldehyde-3-phosphate glycolaldehyde transferase (rxn27536_c), EC 2.2.1.1
   D-Xylulose5-phosphate + D-Erythrose4-phosphate <=> Glyceraldehyde3-phosphate + 6-O-phosphonato-beta-D-fructofuranose  (cytosol)
   Genes: cdf:CD630_23220 or rfa:A3L23_04943 or cdf:CD630_34600 or cdf:CD630_23210 or apv:Apar_0129 or cdf:CD630_34590

5. 2-Dehydro-3-Deoxy-D-Gluconate-6-Phosphate D-Glyceraldehyde-3-Phosphate-Lyase (rxn03884_c), EC 4.1.2.-, 4.1.2.14
   2-Keto-3-deoxy-6-phosphogluconate <=> Pyruvate + Glyceraldehyde3-phosphate  (cytosol)
   Genes: str:Sterm_0677 or cdc:CD196_3441

6. 2-Deoxy-D-Ribose-5-Phosphate Acetaldehyde-Lyase (D-Glyceraldehyde-3-Phosphate-Forming) (rxn00784_c), EC 4.1.2.4
   deoxyribose-5-phosphate <=> Acetaldehyde + Glyceraldehyde3-phosphate  (cytosol)
   Genes: cdf:CD630_15020

7. D-Arabino-Hex-3-Ulose-6-Phosphate Isomerase (rxn16622_c), EC 5.3.1.27
   D-arabino-6-Phospho-hex-3-ulose <=> 6-O-phosphonato-beta-D-fructofuranose  (cytosol)
   Genes: mfv:Mfer_1158 or metz:METMT2_0695 or ast:Asulf_00165

8. 2-Deoxy-D-ribose 1-phosphate 1,5-phosphomutase (rxn01986_c), EC 5.4.2.7
   deoxyribose-1-phosphate <=> deoxyribose-5-phosphate  (cytosol)
   Genes: cdc:CD196_1083

9. Deoxyribokinase (rxn01987_c), EC 2.7.1.15
   ADP + H+ + deoxyribose-5-phosphate <=> Thyminose + ATP  (cytosol)
   Genes: mbj:KQ51_01759 or pvl:AOB99_08105 or cdc:CD196_0315

10. ATP:(R)-glycerate 2-phosphotransferase (rxn27876_c), EC 2.7.1.-, 2.7.1.165, 2.7.1.31
   ATP + Glycerate <=> ADP + H+ + 2-Phospho-D-glycerate  (cytosol)
   Genes: caer:CSV91_07250 or cdc:CD196_2876

11. Ribokinase (rxn33469_c), EC 2.7.1.15
   ATP + D-Ribose <=> ADP + H+ + ribose-5-phosphate  (cytosol)
   Genes: mbj:KQ51_01759 or pvl:AOB99_08105 or cdc:CD196_0315

12. 5-phosphoribose pyrophosphorylase (rxn38273_c), EC 2.7.6.1
   ribose-5-phosphate + ATP <=> AMP + PRPP + H+  (cytosol)
   Genes: cdf:CD630_35140

13. 5-phosphoribose isomerase (rxn38284_c), EC 5.3.1.6
   ribose-5-phosphate <=> D-Ribulose5-phosphate  (cytosol)
   Genes: cdf:CD630_23200 or hor:Hore_17930 or cdf:CD630_34800

14. Erythrose-4-Phosphate Epimerase (rxn28146_c), EC 5.1.3.1
   D-Ribulose5-phosphate <=> D-Xylulose5-phosphate  (cytosol)
   Genes: cdf:CD630_23190 or ciu:G4D55_19145 or cdf:CD630_25750

15. Phosphogluconate Dehydrogenase (Decarboxylating) (rxn38009_c), EC 1.1.1.351, 1.1.1.44
   6-Phospho-D-gluconate + NADP <=> NADPH + CO2 + D-Ribulose5-phosphate  (cytosol)
   Genes: mkr:MKOR_00050

16. ATP:2-dehydro-3-deoxy-D-gluconate 6-phosphotransferase (rxn15220_c), EC 2.7.1.45
   ATP + 2-keto-3-deoxygluconate <=> 2-Dehydro-3-deoxy-D-galactonate 6-phosphate + ADP + H+  (cytosol)
   Genes: cdc:CD196_3453

Genes: cdf:CD630_35140, salx:SALLE_v1c03860, cdc:CD196_1083, cdc:CD196_1499, cdc:CD196_2621, pbq:C3V37_00130, cdc:CD196_2172, jeh:EJN90_09355, cdf:CD630_23190, ciu:G4D55_19145, cdf:CD630_25750, cdf:CD630_23220, rfa:A3L23_04943, cdf:CD630_34600, cdf:CD630_23210, apv:Apar_0129, cdf:CD630_34590, mfv:Mfer_1158, metz:METMT2_0695, ast:Asulf_00165, str:Sterm_0677, cdc:CD196_3441, caer:CSV91_07250, cdc:CD196_2876, mbj:KQ51_01759, pvl:AOB99_08105, cdc:CD196_0315, cdf:CD630_23200, hor:Hore_17930, cdf:CD630_34800, cdc:CD196_3453, cdf:CD630_15020, mkr:MKOR_00050